Peptidoglycan biosynthesis in an organism or community that the file does not name
Subsystem of Oliveira2022 - GSM Model of the Xylella fastidiosa’s_iMS508 (dfasasfa/Xyllela-ecModel-from-GECKO), a genome-scale metabolic model of an organism or community that the file does not name. It holds 20 reactions and 10 genes.

1. di-trans,poly-cis-Undecaprenyldiphosphate+H2O=>di-trans,poly-cis-Undecaprenylphosphate+Orthophosphate (R05627__cytop), EC 3.6.1.27
   di-trans,poly-cis-Undecaprenyl diphosphate + H2O → di-trans,poly-cis-Undecaprenyl phosphate + Orthophosphate  (cytoplasm)
   Genes: uppP

2. UDP-N-acetylmuramoyl-L-alanyl-D-glutamyl-6-carboxy-L-lysyl-D-alanyl-D-alanine+di-trans,poly-cis-Undecaprenylphosphate<=>UMP+Undecaprenyl-diphospho-N-acetylmuramoyl-L-alanyl-D-glutamyl-meso-2,6-diaminopimeloyl-D-alanyl-D-alanine (R05630__cytop), EC 2.7.8.13
   di-trans,poly-cis-Undecaprenyl phosphate + UDP-N-acetylmuramoyl-L-alanyl-D-glutamyl-6-carboxy-L-lysyl-D-alanyl-D-alanine ⇌ Undecaprenyl-diphospho-N-acetylmuramoyl-L-alanyl-D-glutamyl-meso-2,6-diaminopimeloyl-D-alanyl-D-alanine + UMP  (cytoplasm)
   Genes: B9J09_RS10495

3. UDPMurNAc(oyl-L-Ala-D-gamma-Glu-L-Lys-D-Ala-D-Ala)+di-trans,poly-cis-Undecaprenylphosphate<=>UMP+MurAc(oyl-L-Ala-D-gamma-Glu-L-Lys-D-Ala-D-Ala)-diphospho-undecaprenol (R05629__cytop), EC 2.7.8.13
   di-trans,poly-cis-Undecaprenyl phosphate + UDPMurNAc(oyl-L-Ala-D-gamma-Glu-L-Lys-D-Ala-D-Ala) ⇌ MurAc(oyl-L-Ala-D-gamma-Glu-L-Lys-D-Ala-D-Ala)-diphospho-undecaprenol + UMP  (cytoplasm)
   Genes: B9J09_RS10495

4. MurAc(oyl-L-Ala-D-gamma-Glu-L-Lys-D-Ala-D-Ala)-diphospho-undecaprenol+UDP-N-acetyl-alpha-D-glucosamine<=>Undecaprenyl-diphospho-N-acetylmuramoyl-(N-acetylglucosamine)-L-alanyl-gamma-D-glutamyl-L-lysyl-D-alanyl-D-alanine+UDP (R05662__cytop), EC 2.4.1.227
   UDP-N-acetyl-alpha-D-glucosamine + MurAc(oyl-L-Ala-D-gamma-Glu-L-Lys-D-Ala-D-Ala)-diphospho-undecaprenol ⇌ UDP + Undecaprenyl-diphospho-N-acetylmuramoyl-(N-acetylglucosamine)-L-alanyl-gamma-D-glutamyl-L-lysyl-D-alanyl-D-alanine  (cytoplasm)
   Genes: B9J09_RS10485

5. Undecaprenyl-diphospho-N-acetylmuramoyl-L-alanyl-D-glutamyl-meso-2,6-diaminopimeloyl-D-alanyl-D-alanine+UDP-N-acetyl-alpha-D-glucosamine<=>Undecaprenyl-diphospho-N-acetylmuramoyl-(N-acetylglucosamine)-L-alanyl-D-glutamyl-meso-2,6-diaminopimeloyl-D-alanyl-D-alanine+UDP (R05032__cytop), EC 2.4.1.227
   UDP-N-acetyl-alpha-D-glucosamine + Undecaprenyl-diphospho-N-acetylmuramoyl-L-alanyl-D-glutamyl-meso-2,6-diaminopimeloyl-D-alanyl-D-alanine ⇌ UDP + Undecaprenyl-diphospho-N-acetylmuramoyl-(N-acetylglucosamine)-L-alanyl-D-glutamyl-meso-2,6-diaminopimeloyl-D-alanyl-D-alanine  (cytoplasm)
   Genes: B9J09_RS10485

6. di-trans,poly-cis-Undecaprenyldiphosphate+H2O=>di-trans,poly-cis-Undecaprenylphosphate+Orthophosphate (R05627__perip), EC 3.6.1.27
   di-trans,poly-cis-Undecaprenyl diphosphate + H2O → Orthophosphate + di-trans,poly-cis-Undecaprenyl phosphate  (periplasm)
   Genes: uppP

7. UDPMurNAc(oyl-L-Ala-D-gamma-Glu-L-Lys-D-Ala-D-Ala)+di-trans,poly-cis-Undecaprenylphosphate<=>UMP+MurAc(oyl-L-Ala-D-gamma-Glu-L-Lys-D-Ala-D-Ala)-diphospho-undecaprenol (R05629__perip), EC 2.7.8.13
   UDPMurNAc(oyl-L-Ala-D-gamma-Glu-L-Lys-D-Ala-D-Ala) + di-trans,poly-cis-Undecaprenyl phosphate ⇌ MurAc(oyl-L-Ala-D-gamma-Glu-L-Lys-D-Ala-D-Ala)-diphospho-undecaprenol + UMP  (periplasm)
   Genes: B9J09_RS10495

8. UDP-N-acetylmuramoyl-L-alanyl-D-glutamyl-6-carboxy-L-lysyl-D-alanyl-D-alanine+di-trans,poly-cis-Undecaprenylphosphate<=>UMP+Undecaprenyl-diphospho-N-acetylmuramoyl-L-alanyl-D-glutamyl-meso-2,6-diaminopimeloyl-D-alanyl-D-alanine (R05630__perip), EC 2.7.8.13
   UDP-N-acetylmuramoyl-L-alanyl-D-glutamyl-6-carboxy-L-lysyl-D-alanyl-D-alanine + di-trans,poly-cis-Undecaprenyl phosphate ⇌ Undecaprenyl-diphospho-N-acetylmuramoyl-L-alanyl-D-glutamyl-meso-2,6-diaminopimeloyl-D-alanyl-D-alanine + UMP  (periplasm)
   Genes: B9J09_RS10495

9. Undecaprenyl-diphospho-N-acetylmuramoyl-L-alanyl-D-glutamyl-meso-2,6-diaminopimeloyl-D-alanyl-D-alanine+UDP-N-acetyl-alpha-D-glucosamine<=>Undecaprenyl-diphospho-N-acetylmuramoyl-(N-acetylglucosamine)-L-alanyl-D-glutamyl-meso-2,6-diaminopimeloyl-D-alanyl-D-alanine+UDP (R05032__perip), EC 2.4.1.227
   UDP-N-acetyl-alpha-D-glucosamine + Undecaprenyl-diphospho-N-acetylmuramoyl-L-alanyl-D-glutamyl-meso-2,6-diaminopimeloyl-D-alanyl-D-alanine ⇌ Undecaprenyl-diphospho-N-acetylmuramoyl-(N-acetylglucosamine)-L-alanyl-D-glutamyl-meso-2,6-diaminopimeloyl-D-alanyl-D-alanine + UDP  (periplasm)
   Genes: B9J09_RS10485

10. MurAc(oyl-L-Ala-D-gamma-Glu-L-Lys-D-Ala-D-Ala)-diphospho-undecaprenol+UDP-N-acetyl-alpha-D-glucosamine<=>Undecaprenyl-diphospho-N-acetylmuramoyl-(N-acetylglucosamine)-L-alanyl-gamma-D-glutamyl-L-lysyl-D-alanyl-D-alanine+UDP (R05662__perip), EC 2.4.1.227
   MurAc(oyl-L-Ala-D-gamma-Glu-L-Lys-D-Ala-D-Ala)-diphospho-undecaprenol + UDP-N-acetyl-alpha-D-glucosamine ⇌ Undecaprenyl-diphospho-N-acetylmuramoyl-(N-acetylglucosamine)-L-alanyl-gamma-D-glutamyl-L-lysyl-D-alanyl-D-alanine + UDP  (periplasm)
   Genes: B9J09_RS10485

11. Phosphoenolpyruvate+UDP-N-acetyl-alpha-D-glucosamine=>UDP-N-acetyl-3-(1-carboxyvinyl)-D-glucosamine+Orthophosphate (R00660__cytop), EC 2.5.1.7
   Phosphoenolpyruvate + UDP-N-acetyl-alpha-D-glucosamine → Orthophosphate + UDP-N-acetyl-3-(1-carboxyvinyl)-D-glucosamine  (cytoplasm)
   Genes: murA

12. UDP-N-acetyl-3-(1-carboxyvinyl)-D-glucosamine+NADPH+H+=>UDP-N-acetylmuramate+NADP+ (R03192__cytop), EC 1.3.1.98
   NADPH + UDP-N-acetyl-3-(1-carboxyvinyl)-D-glucosamine + H+ → NADP+ + UDP-N-acetylmuramate  (cytoplasm)
   Genes: B9J09_RS10980

13. ATP+UDP-N-acetylmuramate+L-Alanine=>ADP+Orthophosphate+UDP-N-acetylmuramoyl-L-alanine (R03193__cytop), EC 6.3.2.8
   L-Alanine + ATP + UDP-N-acetylmuramate → ADP + Orthophosphate + UDP-N-acetylmuramoyl-L-alanine  (cytoplasm)
   Genes: B9J09_RS10480

14. ATP+UDP-N-acetylmuramoyl-L-alanine+D-Glutamate=>ADP+Orthophosphate+UDP-N-acetylmuramoyl-L-alanyl-D-glutamate (R02783__cytop), EC 6.3.2.9
   D-Glutamate + ATP + UDP-N-acetylmuramoyl-L-alanine → UDP-N-acetylmuramoyl-L-alanyl-D-glutamate + ADP + Orthophosphate  (cytoplasm)
   Genes: B9J09_RS09105

15. ATP+UDP-N-acetylmuramoyl-L-alanyl-D-glutamate+meso-2,6-Diaminoheptanedioate=>ADP+Orthophosphate+UDP-N-acetylmuramoyl-L-alanyl-gamma-D-glutamyl-meso-2,6-diaminopimelate (R02788__cytop), EC 6.3.2.13
   UDP-N-acetylmuramoyl-L-alanyl-D-glutamate + ATP + meso-2,6-Diaminoheptanedioate → UDP-N-acetylmuramoyl-L-alanyl-gamma-D-glutamyl-meso-2,6-diaminopimelate + ADP + Orthophosphate  (cytoplasm)
   Genes: B9J09_RS10505

16. ATP+UDP-N-acetylmuramoyl-L-alanyl-gamma-D-glutamyl-meso-2,6-diaminopimelate+D-Alanyl-D-alanine=>ADP+Orthophosphate+UDP-N-acetylmuramoyl-L-alanyl-D-glutamyl-6-carboxy-L-lysyl-D-alanyl-D-alanine (R04617__cytop), EC 6.3.2.10
   UDP-N-acetylmuramoyl-L-alanyl-gamma-D-glutamyl-meso-2,6-diaminopimelate + ATP + D-Alanyl-D-alanine → ADP + UDP-N-acetylmuramoyl-L-alanyl-D-glutamyl-6-carboxy-L-lysyl-D-alanyl-D-alanine + Orthophosphate  (cytoplasm)
   Genes: B9J09_RS10500

17. UDP-N-acetyl-3-(1-carboxyvinyl)-D-glucosamine+NADH+H+=>UDP-N-acetylmuramate+NAD+ (R03191__cytop), EC 1.3.1.98
   NADH + UDP-N-acetyl-3-(1-carboxyvinyl)-D-glucosamine + H+ → NAD+ + UDP-N-acetylmuramate  (cytoplasm)
   Genes: B9J09_RS10980

18. ATP+UDP-N-acetylmuramoyl-L-alanyl-D-glutamate+meso-2,6-Diaminoheptanedioate=>ADP+Orthophosphate+UDP-N-acetylmuramoyl-L-alanyl-gamma-D-glutamyl-meso-2,6-diaminopimelate (R02788__perip), EC 6.3.2.13
   ATP + UDP-N-acetylmuramoyl-L-alanyl-D-glutamate + meso-2,6-Diaminoheptanedioate → UDP-N-acetylmuramoyl-L-alanyl-gamma-D-glutamyl-meso-2,6-diaminopimelate + Orthophosphate + ADP  (periplasm)
   Genes: B9J09_RS10505

19. ATP+2D-Alanine=>ADP+Orthophosphate+D-Alanyl-D-alanine (R01150__cytop), EC 6.3.2.4
   2 D-Alanine + ATP → ADP + Orthophosphate + D-Alanyl-D-alanine  (cytoplasm)
   Genes: B9J09_RS10475

20. ATP+UDP-N-acetylmuramoyl-L-alanyl-gamma-D-glutamyl-L-lysine+D-Alanyl-D-alanine=>ADP+Orthophosphate+UDPMurNAc(oyl-L-Ala-D-gamma-Glu-L-Lys-D-Ala-D-Ala) (R04573__cytop), EC 6.3.2.10
   ATP + UDP-N-acetylmuramoyl-L-alanyl-gamma-D-glutamyl-L-lysine + D-Alanyl-D-alanine → UDPMurNAc(oyl-L-Ala-D-gamma-Glu-L-Lys-D-Ala-D-Ala) + ADP + Orthophosphate  (cytoplasm)
   Genes: B9J09_RS10500